SRR22360816_bin.25 (ParkinsonLab/Chicken_microbiome): GDP-glucose biosynthesis
Organism: an organism or community that the file does not name
5 reactions and 1 gene.

1. alpha-D-Glucose 1-phosphate 1,6-phosphomutase (rxn00704_c0), EC 5.4.2.2, 2.7.5.1
   Glucose-1-phosphate <=> D-glucose-6-phosphate  (cytosol)
   Genes: k141_89269_5442_3916

2. D-Ribose 1,5-phosphomutase (rxn00778_c0), EC 5.4.2.2, 2.7.5.1
   Ribose 1-phosphate <=> ribose-5-phosphate  (cytosol)
   Genes: k141_89269_5442_3916

3. alpha-D-Hexose 1-phosphate 1,6-phosphomutase (rxn02379_c0), EC 5.4.2.2, 2.7.5.1
   alpha-D-Hexose 1-phosphate <=> alpha-D-Hexose 6-phosphate  (cytosol)
   Genes: k141_89269_5442_3916

4. alpha-D-glucose 1,6-phosphomutase (rxn12204_c0), EC 5.4.2.2, 2.7.5.1
   Glucose-1-phosphate <=> beta-D-Glucose 6-phosphate  (cytosol)
   Genes: k141_89269_5442_3916

5. D-Ribose 1,5-phosphomutase (rxn15115_c0), EC 5.4.2.2, 2.7.5.1
   Ribose 1-phosphate <=> alpha-D-Ribose 5-phosphate  (cytosol)
   Genes: k141_89269_5442_3916